Pentose and glucuronate interconversions in Gardnerella vaginalis
Subsystem of 2702.194 (emmamglass/bacterialvaginosis_interactions), a genome-scale metabolic model of Gardnerella vaginalis. It holds 7 reactions and 7 genes.
The model file names no subsystems; reactions are grouped by the subsystem or pathway that their identifiers have in BiGG, VMH, KEGG or MetaCyc, so a group may be only a fragment of its pathway.
Identifiers like gvg:HMPREF0421_21244 are KEGG genes, often of other species, which seem to stand in for this genome's matching genes.

1. Xylulokinase, EC 2.7.1.17
   D-Lyxulose + ATP ⇌ D-Xylulose5-phosphate + ADP + H+  (cytosol)
   Genes: gvg:HMPREF0421_21244

2. L-ribulose-5-phosphate 4-epimerase, EC 5.1.3.4
   L-ribulose-5-phosphate ⇌ D-Xylulose5-phosphate  (cytosol)
   Genes: gvg:HMPREF0421_20373

3. 2-Dehydro-3-Deoxy-D-Pentonate Glycolaldehyde-Lyase (Pyruvate-Forming), EC 4.1.2.28
   2-Dehydro-3-deoxy-D-xylonate ⇌ Glycolaldehyde + Pyruvate  (cytosol)
   Genes: gvg:HMPREF0421_20691 or est:DN752_12410

4. GALU, EC 2.7.7.9
   UTP + Glucose-1-phosphate ⇌ PPi + UDP-glucose  (cytosol)
   Genes: gvh:HMPREF9231_0746

5. ATP:D-ribulose 5-phosphotransferase, EC 2.7.1.16
   alpha-D-Ribulose + ATP ⇌ ADP + H+ + D-Ribulose5-phosphate  (cytosol)
   Genes: lpl:lp_3556

6. L-Arabinose aldose-ketose-isomerase, EC 5.3.1.4
   alpha-L-Arabinose ⇌ L-Ribulose  (cytosol)
   Genes: gvg:HMPREF0421_20374

7. ATP:L-ribulose 5-phosphotransferase, EC 2.7.1.16
   L-Ribulose + ATP ⇌ L-ribulose-5-phosphate + ADP + H+  (cytosol)
   Genes: lpl:lp_3556

Genes: gvg:HMPREF0421_21244, gvg:HMPREF0421_20691, est:DN752_12410, gvh:HMPREF9231_0746, lpl:lp_3556, gvg:HMPREF0421_20373, gvg:HMPREF0421_20374